AGORA2 Escherichia coli KTE226: Histidine metabolism
Organism: Escherichia coli KTE226
16 reactions and 18 genes.

- ATP + 5-Phospho-alpha-D-ribose 1-diphosphate → Diphosphate + 1-(5-Phosphoribosyl)-ATP in the cytosol. ATP phosphoribosyltransferase (EC 2.4.2.17), encoded by 1181772.3.2282_1.peg.
- H2O + 1-(5-Phosphoribosyl)-ATP → H+ + Diphosphate + 1-(5-Phosphoribosyl)-AMP in the cytosol. phosphoribosyl-ATP pyrophosphatase (EC 3.6.1.31), encoded by 1181772.3.2289_5_4.peg.
- H2O + 1-(5-Phosphoribosyl)-AMP → 1-(5-Phosphoribosyl)-5-[(5-phosphoribosylamino)methylideneamino]imidazole-4-carboxamide in the cytosol. phosphoribosyl-AMP cyclohydrolase (EC 3.5.4.19), encoded by 1181772.3.2289_5_4.peg.
- 1-(5-Phosphoribosyl)-5-[(5-phosphoribosylamino)methylideneamino]imidazole-4-carboxamide ⇌ 5-[(5-phospho-1-deoxyribulos-1-ylamino)methylideneamino]-1-(5-phosphoribosyl)imidazole-4-carboxamide in the cytosol. 1-(5-phosphoribosyl)-5-[(5-phosphoribosylamino)methylideneamino)imidazole-4-carboxamide isomerase (EC 5.3.1.16), encoded by 1181772.3.2287_6.peg.
- L-glutamine + 5-[(5-phospho-1-deoxyribulos-1-ylamino)methylideneamino]-1-(5-phosphoribosyl)imidazole-4-carboxamide → 5-Amino-1-(5-Phospho-D-ribosyl)imidazole-4-carboxamide + D-erythro-1-(Imidazol-4-yl)glycerol 3-phosphate + L-glutamate + H+ in the cytosol. Imidazole-glycerol-3-phosphate synthase (EC 2.4.2.-), encoded by 1181772.3.2286_7.peg.
- D-erythro-1-(Imidazol-4-yl)glycerol 3-phosphate → H2O + 3-(Imidazol-4-yl)-2-oxopropyl phosphate in the cytosol. imidazoleglycerol-phosphate dehydratase (EC 4.2.1.19), encoded by 1181772.3.2285_11_8.peg.
- 2-Oxoglutarate + L-Histidinol phosphate ⇌ L-glutamate + 3-(Imidazol-4-yl)-2-oxopropyl phosphate in the cytosol. Histidinol-phosphate aminotransferase (EC 2.6.1.9), encoded by 1181772.3.2284_9.peg.
- N-Formimidoyl-L-glutamate + H2O + H+ → Formamide + L-glutamate in the cytosol. formimidoylglutamase (EC 3.5.3.8), encoded by A17Q_RS20905.
- H2O + L-Histidinol phosphate → L-Histidinol + phosphate in the cytosol. histidinol-phosphatase (EC 3.1.3.15), encoded by 1181772.3.2285_11_8.peg.
- H2O + L-Histidinol + 2 NAD+ → 3 H+ + L-histidine + 2 NADH in the cytosol. histidinol dehydrogenase (EC 1.1.1.23), encoded by 1181772.3.2283_15.peg.
- H+ + L-histidine → CO2 + Histamine in the cytosol. Histidine Decarboxylase (EC 4.1.1.22, 4.1.1.28), encoded by WP_001005579.1 or A17Q_RS21155.
- L-Histidinol + NAD+ ⇌ H+ + L-Histidinal + NADH in the cytosol. L-histidinol:NAD+ oxidoreductase, encoded by (WP_001297912.1 or A17Q_RS09680) or (A17Q_RS09680 or WP_001297912.1).
- H2O + L-Histidinal + NAD+ → 2 H+ + L-histidine + NADH in the cytosol. L-histidinal:NAD+ oxidoreductase, encoded by (WP_001297912.1 or A17Q_RS09680) or (A17Q_RS09680 or WP_001297912.1).
- H2O + imidazole-4-acetaldehyde + NAD+ → 2 H+ + imidazol-4-ylacetate + NADH in the cytosol. Imidazole Acetaldeyde Dehydrogenase (EC 1.2.1.3), encoded by WP_000115964.1 or WP_000183973.1 or WP_001075697.1 or WP_000153502.1.
- H2O + Indole-3-acetamide → indole-3-acetate + Ammonium in the cytosol. iad[c] amidohydrolase (EC 3.5.1.4), encoded by A17Q_RS18830.
- H2O + N-Formyl-L-aspartate ⇌ L-aspartate + Formate in the cytosol. N-Formyl-L-aspartate amidohydrolase, encoded by A17Q_RS11380.